# Two-component system - Azospirillum brasilense Sp 7
KEGG pathway abf02020
Organism: Azospirillum brasilense Sp 7 (Prokaryotes > Bacteria > Alphaproteobacteria > Azospirillum)
Genes are placed on KEGG's reference pathway by orthology. The organism may not use every step.
Class: Environmental Information Processing > Signal transduction

Interactions and regulation (reference wiring, genes placed by orthology):
* Orthophosphate is linked to AMK58_01025 [phoR] (relation type not given).
* AMK58_01025 [phoR] activates AMK58_01055 [phoB] and AMK58_02435 [phoB1]/AMK58_22775 [phoB1] by phosphorylation.
* Potassium cation is linked to AMK58_15790 [envZ] (relation type not given).
* AMK58_15790 [envZ] activates AMK58_15795 [ompR] by phosphorylation.
* Potassium cation activates AMK58_24260 [kdpD].
* AMK58_24260 [kdpD] activates AMK58_24255 [kdpE] by phosphorylation.

Genes:
* AMK58_01025: PAS domain-containing sensor histidine kinase [K07636; EC 2.7.13.3]
* AMK58_01055: two-component system response regulator [K07657]
* AMK58_02435: two-component system response regulator [K07658]
* AMK58_22775: hypothetical protein [K07658]
* AMK58_01030: phosphate ABC transporter substrate-binding protein [K02040]
* AMK58_15790: ATPase [K07638; EC 2.7.13.3]
* AMK58_15795: two-component system response regulator [K07659]
* AMK58_03815: hypothetical protein [K04771; EC 3.4.21.107]
* AMK58_05485: serine protease [K04771; EC 3.4.21.107]
* AMK58_07200: serine protease [K04771; EC 3.4.21.107]
* AMK58_09735: serine protease [K04771; EC 3.4.21.107]
* AMK58_24185: multidrug transporter [K07799]
* AMK58_17365: acriflavine resistance protein
* AMK58_24190: multidrug transporter [K07788]
* AMK58_24195: nodulation protein [K07789]
* AMK58_10890: flagellin [K02406]
* AMK58_18285: flagellin [K02406]
* AMK58_26185: flagellin [K02406]
* AMK58_19485: flagellar motor protein MotA [K02556]
* AMK58_23410: flagellar motor stator protein MotA [K02556]
* AMK58_25375: flagellar motor stator protein MotA [K02556]
* AMK58_24260: histidine kinase [K07646; EC 2.7.13.3]
* AMK58_24255: two-component system response regulator [K07667]
* AMK58_24275: potassium-transporting ATPase subunit
* AMK58_24270: potassium-transporting ATPase subunit
* AMK58_24265: potassium-transporting ATPase subunit
